Glycerophospholipid metabolism in Staphylococcus aureus M1533 (part 1 of 2)
Subsystem of AGORA2 Staphylococcus aureus M1533, a genome-scale metabolic model of Staphylococcus aureus M1533, version 2.01. It holds 160 reactions and 22 genes.

- 14-methyl-hexa-decanoyl-ACP + Coenzyme A ⇌ acyl carrier protein + fa12coa,Anteiso-C17:0 CoA Anteisoheptadecanoyl-CoA in the cytosol. 14-methyl-hexa-decanoyl-ACP[acyl-carrier-protein] transferase (EC 2.3.1.180), encoded by UEI_RS07675. MetaNetX MNXR53361.
- 2-methylbutanoyl-CoA(4-) + acyl carrier protein ⇌ 2-methylbutanoyl-ACP,2-methylbutyryl-ACP + Coenzyme A in the cytosol. 2-methylbutanoyl-CoA[acyl-carrier-protein] transferase (EC 2.3.1.180), encoded by UEI_RS07675. MetaNetX MNXR53357.
- 12-methyl-tetra-decanoyl-ACP + Coenzyme A ⇌ acyl carrier protein + fa4coa,Anteiso-C15:0 CoA Anteisopentadecanoyl-CoA in the cytosol. 12-methyl-tetra-decanoyl-ACP[acyl-carrier-protein] transferase (EC 2.3.1.180), encoded by UEI_RS07675. MetaNetX MNXR53360.
- acyl carrier protein + isobutyryl-CoA(4-) ⇌ 2-methylpropionyl-ACP,isobutyryl-ACP + Coenzyme A in the cytosol. 2-methylpropionyl-CoA[acyl-carrier-protein] transferase (EC 2.3.1.180), encoded by UEI_RS07675. MetaNetX MNXR53359.
- 14-methyl-pentadecanoyl-ACP + Coenzyme A ⇌ acyl carrier protein + fa6coa,Iso-C16:0 CoA Isohexadecanoyl-CoA in the cytosol. 14-methyl-pentadecanoyl-ACP[acyl-carrier-protein] transferase (EC 2.3.1.180), encoded by UEI_RS07675. MetaNetX MNXR53365.
- 15-methyl-hexa-decanoyl-ACP + Coenzyme A ⇌ acyl carrier protein + fa11coa, Iso-C17:0 CoA Isoheptadecanoyl-CoA in the cytosol. 15-methyl-hexa-decanoyl-ACP[acyl-carrier-protein] transferase (EC 2.3.1.180), encoded by UEI_RS07675. MetaNetX MNXR53363.
- 13-methyl-tetra-decanoyl-ACP + Coenzyme A ⇌ acyl carrier protein + fa3coa,Iso-C15:0 CoA Isopentadecanoyl-CoA in the cytosol. 13-methyl-tetra-decanoyl-ACP[acyl-carrier-protein] transferase (EC 2.3.1.180), encoded by UEI_RS07675. MetaNetX MNXR53362.
- 12-methyl-tridecanoyl-ACP + Coenzyme A ⇌ acyl carrier protein + fa1coa,Iso-C14:0 CoA Isotetradecanoyl-CoA in the cytosol. 12-methyl-tridecanoyl-ACP[acyl-carrier-protein] transferase (EC 2.3.1.180), encoded by UEI_RS07675. MetaNetX MNXR53364.
- acyl carrier protein + Isovaleryl-CoA ⇌ 3-methylbutanoyl-ACP,isovaleryl-ACP + Coenzyme A in the cytosol. 3-methylbutanoyl-CoA[acyl-carrier-protein] transferase (EC 2.3.1.180), encoded by UEI_RS07675. MetaNetX MNXR53358.
- Coenzyme A + Palmitoyl-ACP (n-C16:0ACP) ⇌ acyl carrier protein + Palmitoyl-CoA (n-C16:0CoA) in the cytosol. hexadecanoyl-ACP[acyl-carrier-protein] transferase (EC 2.3.1.180), encoded by UEI_RS07675. MetaNetX MNXR78083.
- Coenzyme A + Octadecanoyl-ACP (n-C18:0ACP) ⇌ acyl carrier protein + Stearoyl-CoA (n-C18:0CoA) in the cytosol. stearyl-ACP[acyl-carrier-protein] transferase (EC 2.3.1.180), encoded by UEI_RS07675. MetaNetX MNXR53368.
- Coenzyme A + Myristoyl-ACP (n-C14:0ACP) ⇌ acyl carrier protein + Tetradecanoyl-CoA (n-C14:0CoA) in the cytosol. tetradecanoyl-ACP[acyl-carrier-protein] transferase (EC 2.3.1.180), encoded by UEI_RS07675. MetaNetX MNXR53366.
- 1-tetradecanoyl-sn-glycerol 3-phosphate + Tetradecanoyl-CoA (n-C14:0CoA) → Coenzyme A + 1,2-ditetradecanoyl-sn-glycerol 3-phosphate in the cytosol. myristoyl-1-acylglycerol-3-phosphate O-acyltransferase (EC 2.3.1.51), encoded by UEI_RS10095. MetaNetX MNXR94333.
- CTP + proton + 1,2-ditetradecanoyl-sn-glycerol 3-phosphate → CDP-1,2-ditetradecanoylglycerol + Diphosphate in the cytosol. CDP-diacylglycerol synthetase (n-C14:0) (EC 2.7.7.41), encoded by UEI_RS07835. MetaNetX MNXR82152.
- CDP-1,2-ditetradecanoylglycerol + Glycerol 3-phosphate → CMP + proton + Phosphatidylglycerophosphate (ditetradecanoyl, n-C14:0) in the cytosol. Phosphatidylglycerol synthase (n-C14:0) (EC 2.7.8.5), encoded by UEI_RS07945. MetaNetX MNXR69693.
- 1-octadecanoyl-sn-glycerol 3-phosphate + Stearoyl-CoA (n-C18:0CoA) → Coenzyme A + 1,2-dioctadecanoyl-sn-glycerol 3-phosphate in the cytosol. stearoyl-1-acylglycerol-3-phosphate O-acyltransferase (EC 2.3.1.51), encoded by UEI_RS10095. MetaNetX MNXR94334.
- CTP + proton + 1,2-dioctadecanoyl-sn-glycerol 3-phosphate → CDP-1,2-dioctadecanoylglycerol + Diphosphate in the cytosol. CDP-diacylglycerol synthetase (n-C18:0) (EC 2.7.7.41), encoded by UEI_RS07835. MetaNetX MNXR82154.
- CDP-1,2-dioctadecanoylglycerol + Glycerol 3-phosphate → CMP + proton + Phosphatidylglycerophosphate (dioctadecanoyl, n-C18:0) in the cytosol. Phosphatidylglycerol synthase (n-C18:0) (EC 2.7.8.5), encoded by UEI_RS07945. MetaNetX MNXR69698.
- Water + Phosphatidylglycerophosphate (dioctadecanoyl, n-C18:0) → Phosphatidylglycerol (dioctadecanoyl, n-C18:0) + hydrogenphosphate in the cytosol. phosphatidylglycerol phosphate phosphatase (n-C18:0) (EC 3.1.3.27), no gene assigned. MetaNetX MNXR69686.
- 2 Phosphatidylglycerol (dioctadecanoyl, n-C18:0) ⇌ cardiolipin (tetraoctadecanoyl, n-C18:0) + Glycerol in the cytosol. stearoyl-cardiolipin synthase (EC 2.7.8.-), encoded by UEI_RS11955 or UEI_RS08125. MetaNetX MNXR80555.
- 2 Phosphatidylglycerol (ditetradecanoyl, n-C14:0) ⇌ cardiolipin (tetratetradecanoyl, n-C14:0) + Glycerol in the cytosol. myristoyl-cardiolipin synthase (EC 2.7.8.-), encoded by UEI_RS08125 or UEI_RS11955. MetaNetX MNXR94338.
- 2 Phosphatidylglycerol (dihexadecanoyl, n-C16:0) ⇌ cardiolipin (tetrahexadecanoyl, n-C16:0) + Glycerol in the cytosol. palmitoyl-cardiolipin synthase (EC 2.7.8.-), encoded by UEI_RS11955 or UEI_RS08125. MetaNetX MNXR80553.
- 2 Phosphatidylglycerol (12-methyl-tetradecanoyl, anteiso-C15) ⇌ cardiolipin (12-methyl-tetradecanoyl, anteiso-C15) + Glycerol in the cytosol. anteisopentadecanoyl-cardiolipin synthase (EC 2.7.8.-), encoded by UEI_RS11955 or UEI_RS08125. MetaNetX MNXR80560.
- 2 Phosphatidylglycerol (14-methyl-hexadecanoyl, anteiso-C17) ⇌ cardiolipin (14-methyl-hexadecanoyl, anteiso-C17) + Glycerol in the cytosol. anteisoheptadecanoyl-cardiolipin synthase (EC 2.7.8.-), encoded by UEI_RS08125 or UEI_RS11955. MetaNetX MNXR80557.
- 2 Phosphatidylglycerol (12-methyltridecanoyl, iso-C14) ⇌ cardiolipin (12-methyl-tridecanoyl, iso-C14) + Glycerol in the cytosol. isotetradecanoyl-cardiolipin synthase (EC 2.7.8.-), encoded by UEI_RS11955 or UEI_RS08125. MetaNetX MNXR80558.
- 2 Phosphatidylglycerol (13-methyltetradecanoyl, iso-C15) ⇌ cardiolipin (13-methyl-tetradecanoyl, iso-C15) + Glycerol in the cytosol. isopentadecanoyl-cardiolipin synthase (EC 2.7.8.-), encoded by UEI_RS11955 or UEI_RS08125. MetaNetX MNXR80559.
- 2 Phosphatidylglycerol (14-methylpentadecanoyl, iso-C16) ⇌ cardiolipin (14-methyl-pentadecanoyl, iso-C16) + Glycerol in the cytosol. isohexadecanoyl-cardiolipin synthase (EC 2.7.8.-), encoded by UEI_RS11955 or UEI_RS08125. MetaNetX MNXR80561.
- 2 Phosphatidylglycerol (15-methyl-hexadecanoyl, iso-C17) ⇌ cardiolipin (15-methyl-hexadecanoyl, iso-C17) + Glycerol in the cytosol. isoheptadecanoyl-cardiolipin synthase (EC 2.7.8.-), encoded by UEI_RS08125 or UEI_RS11955. MetaNetX MNXR80556.
- ATP + Glycerol → ADP + Glycerol 3-phosphate + proton in the cytosol. Glycerol Kinase (EC 2.7.1.30), encoded by UEI_RS08025. Rhea 21647; KEGG R00847; MetaNetX MNXR100348.
- Dodecanoyl-ACP (n-C12:0ACP) + Glycerol 3-phosphate → 1-acyl-sn-glycerol 3-phosphate(2-) + acyl carrier protein in the cytosol. glycerol-3-phosphate acyltransferase (C12:0) (EC 2.3.1.15), encoded by UEI_RS08295 and UEI_RS07670. MetaNetX MNXR55513.
- 1-acyl-sn-glycerol 3-phosphate(2-) + Dodecanoyl-ACP (n-C12:0ACP) → acyl carrier protein + 1,2-didodecanoyl-sn-glycerol 3-phosphate in the cytosol. 1-tetradecanoyl-sn-glycerol 3-phosphate O-acyltransferase (n-C12:0) (EC 2.3.1.51), encoded by UEI_RS10095. MetaNetX MNXR68311.
- CTP + proton + 1,2-didodecanoyl-sn-glycerol 3-phosphate → CDP-1,2-didodecanoylglycerol + Diphosphate in the cytosol. CDP-diacylglycerol synthetase (n-C12:0) (EC 2.7.7.41), encoded by UEI_RS07835. MetaNetX MNXR68647.
- CDP-1,2-didodecanoylglycerol + Glycerol 3-phosphate → CMP + proton + Phosphatidylglycerophosphate (didodecanoyl, n-C12:0) in the cytosol. Phosphatidylglycerol synthase (n-C12:0) (EC 2.7.8.5), encoded by UEI_RS07945. MetaNetX MNXR69692.
- 1-acyl-sn-glycerol 3-phosphate(2-) + Water → laurate + Glycerol 3-phosphate + proton in the cytosol. Lysophospholipase L1 (2-acylglycerophosphotidate, n-C12:0) (EC 3.1.1.5), encoded by UEI_RS10275 or UEI_RS08035. MetaNetX MNXR3269.
- Glycerol 3-phosphate + Myristoyl-ACP (n-C14:0ACP) → 1-tetradecanoyl-sn-glycerol 3-phosphate + acyl carrier protein in the cytosol. glycerol-3-phosphate acyltransferase (C14:0) (EC 2.3.1.15), encoded by UEI_RS07670 and UEI_RS08295. MetaNetX MNXR69065.
- 1-tetradecanoyl-sn-glycerol 3-phosphate + Myristoyl-ACP (n-C14:0ACP) → acyl carrier protein + 1,2-ditetradecanoyl-sn-glycerol 3-phosphate in the cytosol. 1-tetradecanoyl-sn-glycerol 3-phosphate O-acyltransferase (n-C14:0) (EC 2.3.1.51), encoded by UEI_RS10095. MetaNetX MNXR81582.
- 1-tetradecanoyl-sn-glycerol 3-phosphate + Water → Glycerol 3-phosphate + proton + tetradecanoate (n-C14:0) in the cytosol. Lysophospholipase L1 (2-acylglycerophosphotidate, n-C14:0) (EC 3.1.1.5), encoded by UEI_RS08035 or UEI_RS10275. MetaNetX MNXR3270.
- Glycerol 3-phosphate + cis-tetradec-7-enoyl-[acyl-carrier protein] (n-C14:1) → 1-tetradec-7-enoyl-sn-glycerol 3-phosphate + acyl carrier protein in the cytosol. glycerol-3-phosphate acyltransferase (C14:1) (EC 2.3.1.15), encoded by UEI_RS08295 and UEI_RS07670. MetaNetX MNXR69066.
- 1-tetradec-7-enoyl-sn-glycerol 3-phosphate + cis-tetradec-7-enoyl-[acyl-carrier protein] (n-C14:1) → acyl carrier protein + 1,2-ditetradec-7-enoyl-sn-glycerol 3-phosphate in the cytosol. 1-tetradec-7-enoyl-sn-glycerol 3-phosphate O-acyltransferase (n-C14:1) (EC 2.3.1.51), encoded by UEI_RS10095. MetaNetX MNXR68313.
- CTP + proton + 1,2-ditetradec-7-enoyl-sn-glycerol 3-phosphate → CDP-1,2-ditetradec-7-enoylglycerol + Diphosphate in the cytosol. CDP-diacylglycerol synthetase (n-C14:1) (EC 2.7.7.41), encoded by UEI_RS07835. MetaNetX MNXR68649.
- CDP-1,2-ditetradec-7-enoylglycerol + Glycerol 3-phosphate → CMP + proton + Phosphatidylglycerophosphate (ditetradec-7-enoyl, n-C14:1) in the cytosol. Phosphatidylglycerol synthase (n-C14:1) (EC 2.7.8.5), encoded by UEI_RS07945. MetaNetX MNXR69694.
- 1-tetradec-7-enoyl-sn-glycerol 3-phosphate + Water → Glycerol 3-phosphate + proton + tetradecenoate (n-C14:1) in the cytosol. Lysophospholipase L1 (2-acylglycerophosphotidate, n-C14:1) (EC 3.1.1.5), encoded by UEI_RS08035 or UEI_RS10275. MetaNetX MNXR69333.
- Glycerol 3-phosphate + Palmitoyl-ACP (n-C16:0ACP) → 1-hexadecanoyl-sn-glycerol 3-phosphate + acyl carrier protein in the cytosol. glycerol-3-phosphate acyltransferase (C16:0) (EC 2.3.1.15), encoded by UEI_RS07670 and UEI_RS08295. MetaNetX MNXR69067.
- 1-hexadecanoyl-sn-glycerol 3-phosphate + Palmitoyl-CoA (n-C16:0CoA) → Coenzyme A + 1,2-dihexadecanoyl-sn-glycerol 3-phosphate in the cytosol. palmitoyl-1-acylglycerol-3-phosphate O-acyltransferase (EC 2.3.1.51), encoded by UEI_RS10095. MetaNetX MNXR94332.
- CTP + proton + 1,2-dihexadecanoyl-sn-glycerol 3-phosphate → CDP-1,2-dihexadecanoylglycerol + Diphosphate in the cytosol. CDP-diacylglycerol synthetase (n-C16:0) (EC 2.7.7.41), encoded by UEI_RS07835. MetaNetX MNXR82153.
- CDP-1,2-dihexadecanoylglycerol + Glycerol 3-phosphate → CMP + proton + Phosphatidylglycerophosphate (dihexadecanoyl, n-C16:0) in the cytosol. Phosphatidylglycerol synthase (n-C16:0) (EC 2.7.8.5), encoded by UEI_RS07945. MetaNetX MNXR69695.
- 1-hexadecanoyl-sn-glycerol 3-phosphate + Palmitoyl-ACP (n-C16:0ACP) → acyl carrier protein + 1,2-dihexadecanoyl-sn-glycerol 3-phosphate in the cytosol. 1-hexadecanoyl-sn-glycerol 3-phosphate O-acyltransferase (n-C16:0) (EC 2.3.1.51), encoded by UEI_RS10095. MetaNetX MNXR81583.
- 1-hexadecanoyl-sn-glycerol 3-phosphate + Water → Glycerol 3-phosphate + proton + Hexadecanoate (n-C16:0) in the cytosol. Lysophospholipase L1 (2-acylglycerophosphotidate, n-C16:0) (EC 3.1.1.5), encoded by UEI_RS10275 or UEI_RS08035. MetaNetX MNXR69334.
- Glycerol 3-phosphate + cis-hexadec-9-enoyl-[acyl-carrier protein] (n-C16:1) → 1-hexadec-9-enoyl-sn-glycerol 3-phosphate + acyl carrier protein in the cytosol. glycerol-3-phosphate acyltransferase (C16:1) (EC 2.3.1.15), encoded by UEI_RS08295 and UEI_RS07670. MetaNetX MNXR82925.
- 1-hexadec-9-enoyl-sn-glycerol 3-phosphate + cis-hexadec-9-enoyl-[acyl-carrier protein] (n-C16:1) → acyl carrier protein + 1,2-dihexadec-9-enoyl-sn-glycerol 3-phosphate in the cytosol. 1-hexadec-7-enoyl-sn-glycerol 3-phosphate O-acyltransferase (n-C16:1) (EC 2.3.1.51), encoded by UEI_RS10095. MetaNetX MNXR81585.
- CTP + proton + 1,2-dihexadec-9-enoyl-sn-glycerol 3-phosphate → CDP-1,2-dihexadec-9-enoylglycerol + Diphosphate in the cytosol. CDP-diacylglycerol synthetase (n-C16:1) (EC 2.7.7.41), encoded by UEI_RS07835. MetaNetX MNXR68652.
- CDP-1,2-dihexadec-9-enoylglycerol + Glycerol 3-phosphate → CMP + proton + Phosphatidylglycerophosphate (dihexadec-9-enoyl, n-C16:1) in the cytosol. Phosphatidylglycerol synthase (n-C16:1) (EC 2.7.8.5), encoded by UEI_RS07945. MetaNetX MNXR69697.
- 1-hexadec-9-enoyl-sn-glycerol 3-phosphate + Water → Glycerol 3-phosphate + proton + Hexadecenoate (n-C16:1) in the cytosol. Lysophospholipase L1 (2-acylglycerophosphotidate, n-C16:1) (EC 3.1.1.5), encoded by UEI_RS08035 or UEI_RS10275. MetaNetX MNXR80380.
- Glycerol 3-phosphate + Octadecanoyl-ACP (n-C18:0ACP) → 1-octadecanoyl-sn-glycerol 3-phosphate + acyl carrier protein in the cytosol. glycerol-3-phosphate acyltransferase (C18:0) (EC 2.3.1.15), encoded by UEI_RS07670 and UEI_RS08295. MetaNetX MNXR82926.
- 1-octadecanoyl-sn-glycerol 3-phosphate + Octadecanoyl-ACP (n-C18:0ACP) → acyl carrier protein + 1,2-dioctadecanoyl-sn-glycerol 3-phosphate in the cytosol. 1-octadecanoyl-sn-glycerol 3-phosphate O-acyltransferase (n-C18:0) (EC 2.3.1.51), encoded by UEI_RS10095. MetaNetX MNXR81586.
- Water + 1,2-dioctadecanoyl-sn-glycerol 3-phosphate → 1,2-Diacyl-sn-glycerol (dioctadecanoyl, n-C18:0) + hydrogenphosphate in the cytosol. Phosphatidate phosphatase (n-C18:0) (EC 3.1.3.4), no gene assigned. MetaNetX MNXR94236.
- 1,2-Diacyl-sn-glycerol (dioctadecanoyl, n-C18:0) + ATP → ADP + proton + 1,2-dioctadecanoyl-sn-glycerol 3-phosphate in the cytosol. diacylglycerol kinase (n-C18:0) (EC 2.7.1.107), encoded by UEI_RS09335. MetaNetX MNXR94183.
- 1-octadecanoyl-sn-glycerol 3-phosphate + Water → Glycerol 3-phosphate + proton + octadecanoate (n-C18:0) in the cytosol. Lysophospholipase L1 (2-acylglycerophosphotidate, n-C18:0) (EC 3.1.1.5), encoded by UEI_RS08035 or UEI_RS10275. MetaNetX MNXR69336.
- Glycerol 3-phosphate + cis-octadec-11-enoyl-[acyl-carrier protein] (n-C18:1) → 1-octadec-11-enoyl-sn-glycerol 3-phosphate + acyl carrier protein in the cytosol. glycerol-3-phosphate acyltransferase (C18:1) (EC 2.3.1.15), encoded by UEI_RS07670 and UEI_RS08295. MetaNetX MNXR82928.
- 1-octadec-11-enoyl-sn-glycerol 3-phosphate + cis-octadec-11-enoyl-[acyl-carrier protein] (n-C18:1) → acyl carrier protein + 1,2-dioctadec-11-enoyl-sn-glycerol 3-phosphate in the cytosol. 1-octadec-7-enoyl-sn-glycerol 3-phosphate O-acyltransferase (n-C18:1) (EC 2.3.1.51), encoded by UEI_RS10095. MetaNetX MNXR81588.
- CTP + proton + 1,2-dioctadec-11-enoyl-sn-glycerol 3-phosphate → CDP-1,2-dioctadec-11-enoylglycerol + Diphosphate in the cytosol. CDP-diacylglycerol synthetase (n-C18:1) (EC 2.7.7.41), encoded by UEI_RS07835. MetaNetX MNXR68654.
- CDP-1,2-dioctadec-11-enoylglycerol + Glycerol 3-phosphate → CMP + proton + Phosphatidylglycerophosphate (dioctadec-11-enoyl, n-C18:1) in the cytosol. Phosphatidylglycerol synthase (n-C18:1) (EC 2.7.8.5), encoded by UEI_RS07945. MetaNetX MNXR69699.
- 1-octadec-11-enoyl-sn-glycerol 3-phosphate + Water → Glycerol 3-phosphate + proton + octadecenoate (n-C18:1) in the cytosol. Lysophospholipase L1 (2-acylglycerophosphotidate, n-C18:1) (EC 3.1.1.5), encoded by UEI_RS10275 or UEI_RS08035. MetaNetX MNXR69337.
- fa4coa,Anteiso-C15:0 CoA Anteisopentadecanoyl-CoA + Glycerol 3-phosphate + proton → 1-anteisopentadecanoyl-sn-glycerol 3-phosphate (12-methyl-tetradecanoyl, anteiso-C15) + Coenzyme A in the cytosol. anteisopentadecanoyl-glycerol-3-phosphate O-acyltransferase (EC 2.3.1.15), encoded by UEI_RS08295 and UEI_RS07670. MetaNetX MNXR28666.
- 1-anteisopentadecanoyl-sn-glycerol 3-phosphate (12-methyl-tetradecanoyl, anteiso-C15) + fa4coa,Anteiso-C15:0 CoA Anteisopentadecanoyl-CoA → Coenzyme A + proton + 1,2-dianteisopentadecanoyl-sn-glycerol 3-phosphate (12-methyl-tetradecanoyl, anteiso-C15) in the cytosol. anteisopentadecanoyl-1-acylglycerol-3-phosphate O-acyltransferase (EC 2.3.1.51), encoded by UEI_RS10095. MetaNetX MNXR28675.
- CTP + proton + 1,2-dianteisopentadecanoyl-sn-glycerol 3-phosphate (12-methyl-tetradecanoyl, anteiso-C15) → CDP-1,2-dianteisopentadecanoylglycerol (12-methyl-tetradecanoyl, anteiso-C15) + Diphosphate in the cytosol. anteisopentadecanoyl-phosphatidate cytidylyltransferase (EC 2.7.7.41), encoded by UEI_RS07835. MetaNetX MNXR80505.
- CDP-1,2-dianteisopentadecanoylglycerol (12-methyl-tetradecanoyl, anteiso-C15) + Glycerol 3-phosphate → CMP + proton + Phosphatidylglycerophosphate (12-methyl-tetradecanoyl, anteiso-C15) in the cytosol. anteisopentadecanoyl-CDPdiacylglycerolsn-glycerol-3-phosphate 3-phosphatidyltransferase (EC 2.7.8.5), encoded by UEI_RS07945. MetaNetX MNXR28720.
- fa12coa,Anteiso-C17:0 CoA Anteisoheptadecanoyl-CoA + Glycerol 3-phosphate → 1-anteisoheptadecanoyl-sn-glycerol 3-phosphate (14-methyl-hexadecanoyl, anteiso-C17) + Coenzyme A in the cytosol. anteisoheptadecanoyl-glycerol-3-phosphate O-acyltransferase (EC 2.3.1.15), encoded by UEI_RS08295 and UEI_RS07670. MetaNetX MNXR28663.
- 1-anteisoheptadecanoyl-sn-glycerol 3-phosphate (14-methyl-hexadecanoyl, anteiso-C17) + fa12coa,Anteiso-C17:0 CoA Anteisoheptadecanoyl-CoA → Coenzyme A + 1,2-dianteisoheptadecanoyl-sn-glycerol 3-phosphate (14-methyl-hexadecanoyl, anteiso-C17) in the cytosol. anteisoheptadecanoyl-1-acylglycerol-3-phosphate O-acyltransferase (EC 2.3.1.51), encoded by UEI_RS10095. MetaNetX MNXR28671.
- CTP + proton + 1,2-dianteisoheptadecanoyl-sn-glycerol 3-phosphate (14-methyl-hexadecanoyl, anteiso-C17) → CDP-1,2-dianteisoheptadecanoylglycerol (14-methyl-hexadecanoyl, anteiso-C17) + Diphosphate in the cytosol. anteisoheptadecanoyl-phosphatidate cytidylyltransferase (EC 2.7.7.41), encoded by UEI_RS07835. MetaNetX MNXR80502.
- CDP-1,2-dianteisoheptadecanoylglycerol (14-methyl-hexadecanoyl, anteiso-C17) + Glycerol 3-phosphate → CMP + proton + Phosphatidylglycerophosphate (14-methyl-hexadecanoyl, anteiso-C17) in the cytosol. anteisoheptadecanoyl-CDPdiacylglycerolsn-glycerol-3-phosphate 3-phosphatidyltransferase (EC 2.7.8.5), encoded by UEI_RS07945. MetaNetX MNXR28717.
- Water + Phosphatidylglycerophosphate (14-methyl-hexadecanoyl, anteiso-C17) → Phosphatidylglycerol (14-methyl-hexadecanoyl, anteiso-C17) + hydrogenphosphate in the cytosol. anteisoheptadecanoyl-Phosphatidylglycerophosphate phosphohydrolase (EC 3.1.3.27), no gene assigned. MetaNetX MNXR28723.
- CDP-1,2-dianteisoheptadecanoylglycerol (14-methyl-hexadecanoyl, anteiso-C17) + L-serine → CMP + proton + Phosphatidylserine (14-methyl-hexadecanoyl, anteiso-C17) in the cytosol. anteisoheptadecanoyl-CDPdiacylglycerol-serine O-phosphatidyltransferase (EC 2.7.8.8), no gene assigned. MetaNetX MNXR28684.
- proton + Phosphatidylserine (14-methyl-hexadecanoyl, anteiso-C17) → Carbon dioxide + Phosphatidylethanolamine (14-methyl-hexadecanoyl, anteiso-C17) in the cytosol. anteisoheptadecanoyl-phosphatidylserine decarboxylase (EC 4.1.1.65), no gene assigned. MetaNetX MNXR28690.
- Water + 1,2-dianteisoheptadecanoyl-sn-glycerol 3-phosphate (14-methyl-hexadecanoyl, anteiso-C17) → 1,2-Dianteisoheptadecanoyl-sn-glycerol + hydrogenphosphate in the cytosol. anteisoheptadecanoyl-phosphatidic acid phosphatase (EC 3.1.3.4), no gene assigned. MetaNetX MNXR28696.
- 1,2-Dianteisoheptadecanoyl-sn-glycerol + UDPglucose ⇌ proton + Monoglucosyl-1,2 dianteisoheptadecanoylglycerol + UDP in the cytosol. anteisoheptadecanoyl-UDP-glucosyltransferase (monoglucosyl), encoded by UEI_RS06625. MetaNetX MNXR80529.
- Monoglucosyl-1,2 dianteisoheptadecanoylglycerol + UDPglucose ⇌ Diglucosyl-1,2 dianteisoheptadecanoylglycerol + proton + UDP in the cytosol. anteisoheptadecanoyl-UDP-glucosyltransferase (diglucosyl), encoded by UEI_RS06625. MetaNetX MNXR80520.
- 1,2-Dianteisoheptadecanoyl-sn-glycerol + ATP → ADP + proton + 1,2-dianteisoheptadecanoyl-sn-glycerol 3-phosphate (14-methyl-hexadecanoyl, anteiso-C17) in the cytosol. anteisoheptadecanoyl-Diacylglycerol kinase (EC 2.7.1.107), encoded by UEI_RS09335. MetaNetX MNXR28711.
- Glycerol 3-phosphate + proton + fa1coa,Iso-C14:0 CoA Isotetradecanoyl-CoA → 1-isotetradecanoyl-sn-glycerol 3-phosphate (12-methyl-tridecanoyl, iso-C14) + Coenzyme A in the cytosol. isotetradecanoyl-glycerol-3-phosphate O-acyltransferase (EC 2.3.1.15), encoded by UEI_RS08295 and UEI_RS07670. MetaNetX MNXR28664.
- 1-isotetradecanoyl-sn-glycerol 3-phosphate (12-methyl-tridecanoyl, iso-C14) + fa1coa,Iso-C14:0 CoA Isotetradecanoyl-CoA → Coenzyme A + proton + 1,2-diisotetradecanoyl-sn-glycerol 3-phosphate (12-methyl-tridecanoyl, iso-C14) in the cytosol. isotetradecanoyl-1-acylglycerol-3-phosphate O-acyltransferase (EC 2.3.1.51), encoded by UEI_RS10095. MetaNetX MNXR28673.
- CTP + proton + 1,2-diisotetradecanoyl-sn-glycerol 3-phosphate (12-methyl-tridecanoyl, iso-C14) → CDP-1,2-diisotetradecanoylglycerol (12-methyl-tridecanoyl, iso-C14) + Diphosphate in the cytosol. isotetradecanoyl-phosphatidate cytidylyltransferase (EC 2.7.7.41), encoded by UEI_RS07835. MetaNetX MNXR80503.